One subsystem of Gut microbiome atlas model msp_0066, a genome-scale metabolic model of [Clostridium] sp. AT4 (metagenomic species pangenome msp_0066): 16 reactions.
The model file names no subsystems; reactions are grouped by the subsystem or pathway that their identifiers have in BiGG, VMH, KEGG or MetaCyc, so a group may be only a fragment of its pathway.

reaction | equation | compartment | EC | gene rule | PMID
5,6,7,8-Tetrahydrofolate:NAD+ oxidoreductase | NADH + H+ + Dihydrofolate → NAD + Tetrahydrofolate | cytosol | 1.5.1.3 | - | -
Formate:tetrahydrofolate ligase (ADP-forming) | ATP + Formate + Tetrahydrofolate → ADP + Phosphate + 10-Formyltetrahydrofolate | cytosol | 3.5.4.9, 6.3.4.3 | - | -
5,10-Methenyltetrahydrofolate 5-hydrolase(decyclizing) | H2O + 5-10-Methenyltetrahydrofolate ⇌ H+ + 10-Formyltetrahydrofolate | cytosol | 3.5.4.9, 6.3.4.3 | - | -
10-Formyltetrahydrofolate:L-methionyl-tRNA N-formyltransferase | 10-Formyltetrahydrofolate + L-Methionyl-tRNA → H+ + Tetrahydrofolate + N-Formylmethionyl-tRNA | cytosol | 2.1.2.9 | - | -
dihydrofolate reductase | 2 NADP + Tetrahydrofolate → 2 NADPH + 2 H+ + Folate | cytosol | 1.5.1.3 | - | -
5,6,7,8-Tetrahydrofolate:NAD+ oxidoreductase | 2 NAD + Tetrahydrofolate ⇌ 2 NADH + 2 H+ + Folate | cytosol | 1.5.1.3 | - | -
5,6,7,8-Tetrahydrofolate:NADP+ oxidoreductase | NADPH + H+ + Dihydrofolate → NADP + Tetrahydrofolate | cytosol | 1.5.1.3 | - | -
5,10-methylenetetrahydrofolate:NADP+ oxidoreductase | NADP + 5-10-Methylenetetrahydrofolate ⇌ NADPH + 5-10-Methenyltetrahydrofolate | cytosol | 1.5.1.5 | - | -
rxn03005 | H2O + 5-10-Methenyltetrahydrofolate + GAR → 2 H+ + Tetrahydrofolate + N-Formyl-GAR | cytosol | 2.1.2.2 | - | -
5-methyltetrahydrofolate:NADP+ oxidoreductase | NADPH + H+ + 5-10-Methylenetetrahydrofolate → NADP + 5-Methyltetrahydrofolate | cytosol | 1.5.1.20, 1.7.99.5 | - | -
Dihydrofolate:NAD+ oxidoreductase | NAD + Dihydrofolate → NADH + H+ + Folate | cytosol | 1.5.1.3 | - | -
Dihydrofolate:NADP+ oxidoreductase | NADP + Dihydrofolate → NADPH + H+ + Folate | cytosol | 1.5.1.3 | - | -
5-Formyltetrahydrofolate cyclo-ligase (ADP-forming) | ATP + 5-Formyltetrahydrofolate → ADP + Phosphate + 5-10-Methenyltetrahydrofolate | cytosol | 6.3.3.2 | - | -
5-Formiminotetrahydrofolate ammonia-lyase (cyclizing) | 2 H+ + 5-Formiminotetrahydrofolate → NH3 + 5-10-Methenyltetrahydrofolate | cytosol | 4.3.1.4 | - | -
5-Formyltetrahydrofolate:L-glutamate N-formiminotransferase | L-Glutamate + 5-Formyltetrahydrofolate → H+ + Tetrahydrofolate + N-Formyl-L-glutamate | cytosol | 2.1.2.5 | - | -
5-methyltetrahydrofolate:NAD+ oxidoreductase | NADH + H+ + 5-10-Methylenetetrahydrofolate → NAD + 5-Methyltetrahydrofolate | cytosol | 1.5.1.20 | - | -

Subsystem: One carbon pool by folate